A KEGG organism pathway
Organism: Brucella abortus bv. 1 9-941 (Prokaryotes > Bacteria > Alphaproteobacteria > Brucella)
Genes are placed on KEGG's reference pathway by orthology. The organism may not use every step.

Reaction sequence 1
1) Acetyl-CoA + Oxaloacetate <=> Citrate. Citrate + CoA <=> Acetyl-CoA + H2O + Oxaloacetate (R00351, EC 2.3.3.1). Catalysed by citrate synthase: gltA (BruAb1_1154).
2) Citrate <=> cis-Aconitate. Citrate <=> cis-Aconitate + H2O (R01325, EC 4.2.1.3). Catalysed by aconitate hydratase: acnA (BruAb1_0090).
3) cis-Aconitate <=> Isocitrate. Isocitrate <=> cis-Aconitate + H2O (R01900, EC 4.2.1.3). Catalysed by aconitate hydratase: acnA.
4) Isocitrate => Glyoxylate. Isocitrate <=> Succinate + Glyoxylate (R00479, EC 4.1.3.1). Catalysed by isocitrate/methylisocitrate lyase: aceA (BruAb1_1601).
5) Acetyl-CoA + Glyoxylate <=> (S)-Malate. (S)-Malate + CoA <=> Acetyl-CoA + H2O + Glyoxylate (R00472, EC 2.3.3.9). Catalysed by malate synthase: glcB (BruAb1_1636).
6) (S)-Malate <=> Oxaloacetate. (S)-Malate + NAD+ <=> Oxaloacetate + NADH + H+ (R00342, EC 1.1.1.37). Catalysed by malate dehydrogenase: mdh (BruAb1_1903).

Reaction sequence 2
1) Propanoyl-CoA => (S)-Methylmalonyl-CoA. ATP + Propanoyl-CoA + HCO3- <=> ADP + Orthophosphate + (S)-Methylmalonyl-CoA (R01859, EC 6.4.1.3). Catalysed by propionyl-CoA carboxylase alpha subunit: pccA (BruAb1_1194); propionyl-CoA carboxylase beta subunit: BruAb1_1193.
2) (S)-Methylmalonyl-CoA => (R)-Methylmalonyl-CoA. (R)-Methylmalonyl-CoA <=> (S)-Methylmalonyl-CoA (R02765, EC 5.1.99.1). Catalysed by methylmalonyl-CoA/ethylmalonyl-CoA epimerase: BruAb1_0832.
3) (R)-Methylmalonyl-CoA <=> Succinyl-CoA (R00833, EC 5.4.99.2). Catalysed by methylmalonyl-CoA mutase: bhbA (BruAb1_1195).

Further reactions
* Acetyl-CoA => Acetoacetyl-CoA. 2 Acetyl-CoA <=> CoA + Acetoacetyl-CoA (R00238, EC 2.3.1.9). Catalysed by acetyl-CoA C-acetyltransferase: phbA-1 (BruAb1_1756), BruAb2_0438, phbA-2 (BruAb2_0774).
* (2S)-Ethylmalonyl-CoA <=> (2R)-Ethylmalonyl-CoA (R09979, EC 5.1.99.1). Catalysed by methylmalonyl-CoA/ethylmalonyl-CoA epimerase: BruAb1_0832.
* 2-Phosphoglycolate => Glycolate. 2-Phosphoglycolate + H2O <=> Glycolate + Orthophosphate (R01334, EC 3.1.3.18). Catalysed by phosphoglycolate phosphatase: BruAb1_0313, BruAb1_1007, cbbZ (BruAb1_1013).
* Glycolate + Oxygen <=> Glyoxylate + Hydrogen peroxide (R00475, EC 1.1.3.15). Catalysed by glycolate dehydrogenase FAD-linked subunit: glcD (BruAb2_0175); glycolate dehydrogenase FAD-binding subunit: glcE (BruAb2_0176); glycolate dehydrogenase iron-sulfur subunit: glcF (BruAb2_0177).
* Hydrogen peroxide => Oxygen. 2 Hydrogen peroxide <=> Oxygen + 2 H2O (R00009, EC 1.11.1.6). Catalysed by catalase: katA (BruAb2_0827).
* Glycine => L-Serine. 5,10-Methylenetetrahydrofolate + Glycine + H2O <=> Tetrahydrofolate + L-Serine (R00945, EC 2.1.2.1). Catalysed by glycine hydroxymethyltransferase: glyA (BruAb1_0781).
* Hydroxypyruvate => D-Glycerate. D-Glycerate + NAD+ <=> Hydroxypyruvate + NADH + H+ (R01388, EC 1.1.1.26, 1.1.1.81). Catalysed by glyoxylate reductase: BruAb1_2150; glyoxylate/hydroxypyruvate reductase: BruAb1_0005.
* Hydroxypyruvate => D-Glycerate. D-Glycerate + NADP+ <=> Hydroxypyruvate + NADPH + H+ (R01392, EC 1.1.1.79, 1.1.1.81). Catalysed by glyoxylate/hydroxypyruvate reductase: BruAb1_0005.
* Glycine => Ammonia. Glycine + Tetrahydrofolate + NAD+ <=> 5,10-Methylenetetrahydrofolate + Ammonia + CO2 + NADH + H+ (R01221, EC 1.4.1.27). Catalysed by glycine cleavage system P protein (glycine dehydrogenase): gcvP (BruAb2_0506); dihydrolipoyl dehydrogenase: lpdA-1 (BruAb1_1132), lpdA-2 (BruAb1_1894), lpdA-3 (BruAb2_0697); glycine cleavage system T protein (aminomethyltransferase): gcvT (BruAb2_0504); glycine cleavage system H protein: gcvH (BruAb2_0505).
* Glycolate <=> Glyoxylate. Glycolate + NADP+ <=> Glyoxylate + NADPH + H+ (R00465, EC 1.1.1.79). Catalysed by glyoxylate/hydroxypyruvate reductase: BruAb1_0005.
* Glycolate => Glyoxylate. Glycolate + Acceptor <=> Glyoxylate + Reduced acceptor (R00476, EC 1.1.99.14). Catalysed by glycolate dehydrogenase FAD-linked subunit: glcD; glycolate dehydrogenase FAD-binding subunit: glcE; glycolate dehydrogenase iron-sulfur subunit: glcF.
* Glycolate <=> Glyoxylate. Glycolate + NAD+ <=> Glyoxylate + NADH + H+ (R00717, EC 1.1.1.26). Catalysed by glyoxylate reductase: BruAb1_2150.
* L-Glutamate => L-Glutamine. ATP + L-Glutamate + Ammonia <=> ADP + Orthophosphate + L-Glutamine (R00253, EC 6.3.1.2). Catalysed by glutamine synthetase: glnA (BruAb1_1009), BruAb2_0464, BruAb2_0499.
* D-Glycerate => 2-Phospho-D-glycerate. D-Glycerate + ATP <=> 2-Phospho-D-glycerate + ADP (R08572, EC 2.7.1.165). Catalysed by glycerate 2-kinase: BruAb1_0381.
* Acetate => Acetyl-CoA. ATP + Acetate + CoA <=> AMP + Diphosphate + Acetyl-CoA (R00235, EC 6.2.1.1). Catalysed by acetyl-CoA synthetase: BruAb1_1791.
* 4-Hydroxy-2-oxoglutarate <=> Pyruvate + Glyoxylate (R00470, EC 4.1.3.42). Catalysed by 2-dehydro-3-deoxyphosphogluconate aldolase / (4S)-4-hydroxy-2-oxoglutarate aldolase: BruAb2_0084.
* N-Formylderivatives => Formate. N-Formyl-L-glutamate + H2O <=> Formate + L-Glutamate (R00525, EC 3.5.1.68). Catalysed by N-formylglutamate deformylase: hutG (BruAb2_0302).
* N-Formylderivatives => Formate. 10-Formyltetrahydrofolate + H2O <=> Formate + Tetrahydrofolate (R00944, EC 3.5.1.10). Catalysed by formyltetrahydrofolate deformylase: purU (BruAb2_0324).

Compounds on the reference map, across all species
Oxygen; CO2; Ammonia; Pyruvate; Acetyl-CoA; L-Glutamate; 2-Oxoglutarate; Hydrogen peroxide; Acetate; Oxaloacetate; Glycine; Succinate; Glyoxylate; Formate; L-Glutamine; L-Serine; Succinyl-CoA; Propanoyl-CoA; Glycerone phosphate; Butanoyl-CoA; (S)-Malate; Citrate; Glycolate; Hydroxypyruvate; 3-Phospho-D-glycerate; Oxalate; D-Glycerate; Glycolaldehyde; Isocitrate; Oxalyl-CoA; Acetoacetyl-CoA; cis-Aconitate; meso-Tartaric acid; 2-Phospho-D-glycerate; (S)-Methylmalonyl-CoA; Formyl-CoA; Crotonoyl-CoA; Pentanoyl-CoA; (R,R)-Tartaric acid; Dihydroxyfumarate; 2-Phosphoglycolate; 4-Hydroxy-2-oxoglutarate; 2-Hydroxy-3-oxopropanoate; D-Ribulose 1,5-bisphosphate; (R)-Methylmalonyl-CoA; Ethylene glycol; Mesaconate; 3-Ethylmalate; 3-Oxalomalate; 3-Propylmalate; Formyl phosphate; 2-Hydroxy-3-oxoadipate; 2-Hydroxy-3-oxosuccinate; trans-2,3-Epoxysuccinate; (R)-3-Hydroxybutanoyl-CoA; L-threo-3-Methylaspartate; L-Malyl-CoA; L-erythro-3-Methylmalyl-CoA; 2-Methylfumaryl-CoA; N-Formylderivatives; (2S)-Ethylmalonyl-CoA; (2S)-Methylsuccinyl-CoA; (2R)-Ethylmalonyl-CoA; D-Ribulose 1-phosphate

Name of this pathway: Glyoxylate and dicarboxylate metabolism - Brucella abortus bv. 1 9-941
KEGG pathway bmb00630
Class: Metabolism > Carbohydrate metabolism

Modules complete in this genome
* Glyoxylate cycle (M00012)
* Propanoyl-CoA metabolism, propanoyl-CoA => succinyl-CoA (M00741)
* Glycine cleavage system (M00621)

Related pathways
* Glycolysis / Gluconeogenesis; Citrate cycle (TCA cycle); Pentose phosphate pathway; Ascorbate and aldarate metabolism; Fatty acid degradation; Purine metabolism; Alanine, aspartate and glutamate metabolism; Glycine, serine and threonine metabolism; Pyruvate metabolism; Carbon fixation by Calvin cycle; Vitamin B6 metabolism; Nitrogen metabolism
